Glycolysis / Gluconeogenesis in Latilactobacillus sakei
Subsystem of Lactobacillus sakei strain J54 (Tjmoutinho/Lactobacillus), a genome-scale metabolic model of Latilactobacillus sakei. It holds 21 reactions and 30 genes.
The model file names no subsystems; reactions are grouped by the subsystem or pathway that their identifiers have in BiGG, VMH, KEGG or MetaCyc, so a group may be only a fragment of its pathway.

- Oxaloacetate + ITP ⇌ CO2 + Phosphoenolpyruvate + IDP in the cytosol. ITP:oxaloacetate carboxy-lyase (adding ITP; phosphoenolpyruvate-forming) (EC 4.1.1.32), encoded by 1599__SBML_DOTGSBML_DOT__peg_._736.
- ATP + Pyruvate ⇌ ADP + Phosphoenolpyruvate + H+ in the cytosol. ATP:pyruvate 2-O-phosphotransferase (EC 2.7.1.40), encoded by 1599__SBML_DOTGSBML_DOT__peg_._1080.
- 2-Phospho-D-glycerate ⇌ H2O + Phosphoenolpyruvate in the cytosol. 2-phospho-D-glycerate hydro-lyase (phosphoenolpyruvate-forming) (EC 4.2.1.11), encoded by 1599__SBML_DOTGSBML_DOT__peg_._655.
- H2O + Salicin-6P → beta-D-Glucose 6-phosphate + Saligenin in the cytosol. Salicin 6-phosphate glucohydrolase (EC 3.2.1.86), encoded by (1599__SBML_DOTGSBML_DOT__peg_._1229 or 1599__SBML_DOTGSBML_DOT__peg_._1230 or 1599__SBML_DOTGSBML_DOT__peg_._1301 or 1599__SBML_DOTGSBML_DOT__peg_._1602 or 1599__SBML_DOTGSBML_DOT__peg_._1878 or 1599__SBML_DOTGSBML_DOT__peg_._243 or 1599__SBML_DOTGSBML_DOT__peg_._244) or (1599__SBML_DOTGSBML_DOT__peg_._1229 or 1599__SBML_DOTGSBML_DOT__peg_._1230 or 1599__SBML_DOTGSBML_DOT__peg_._1301 or 1599__SBML_DOTGSBML_DOT__peg_._1602 or 1599__SBML_DOTGSBML_DOT__peg_._1878 or 1599__SBML_DOTGSBML_DOT__peg_._243 or 1599__SBML_DOTGSBML_DOT__peg_._244).
- beta-D-Glucose 6-phosphate ⇌ D-fructose-6-phosphate in the cytosol. beta-D-Glucose 6-phosphate ketol-isomerase (EC 5.3.1.9), encoded by 1599__SBML_DOTGSBML_DOT__peg_._1240.
- ATP + beta-D-Glucose ⇌ ADP + H+ + beta-D-Glucose 6-phosphate in the cytosol. ATP:beta-D-glucose 6-phosphotransferase (EC 2.7.1.1, 2.7.1.2), encoded by 1599__SBML_DOTGSBML_DOT__peg_._1390.
- D-glucose-6-phosphate ⇌ beta-D-Glucose 6-phosphate in the cytosol. alpha-D-Glucose 6-phosphate ketol-isomerase (EC 5.1.3.15, 5.3.1.9), encoded by 1599__SBML_DOTGSBML_DOT__peg_._1240.
- NAD + Phosphate + Glyceraldehyde3-phosphate ⇌ NADH + H+ + 1,3-Bisphospho-D-glycerate in the cytosol. D-Glyceraldehyde-3-phosphate:NAD+ oxidoreductase(phosphorylating) (EC 1.2.1.12, 1.2.1.59), encoded by 1599__SBML_DOTGSBML_DOT__peg_._652.
- ATP + 3-Phosphoglycerate ⇌ ADP + 1,3-Bisphospho-D-glycerate in the cytosol. ATP:3-phospho-D-glycerate 1-phosphotransferase (EC 2.7.2.3), encoded by 1599__SBML_DOTGSBML_DOT__peg_._653.
- H+ + 1,3-Bisphospho-D-glycerate ⇌ DPG in the cytosol. 3-phospho-D-glycerate 1,2-phosphomutase (EC 5.4.2.1, 5.4.2.4), encoded by 1599__SBML_DOTGSBML_DOT__peg_._537.
- Oxaloacetate + GTP → CO2 + GDP + Phosphoenolpyruvate in the cytosol. GTP:oxaloacetate carboxy-lyase (adding GTP;phosphoenolpyruvate-forming) (EC 4.1.1.32), encoded by 1599__SBML_DOTGSBML_DOT__peg_._736.
- NAD + L-Lactate ⇌ NADH + Pyruvate + H+ in the cytosol. (S)-Lactate:NAD+ oxidoreductase (EC 1.1.1.27), encoded by (1599__SBML_DOTGSBML_DOT__peg_._1678 or 1599__SBML_DOTGSBML_DOT__peg_._462) or (1599__SBML_DOTGSBML_DOT__peg_._1678 or 1599__SBML_DOTGSBML_DOT__peg_._462).
- Pyruvate + TPP + H+ → CO2 + 2-Hydroxyethyl-ThPP in the cytosol. pyruvate:thiamin diphosphate acetaldehydetransferase (decarboxylating) (EC 1.2.4.1, 2.2.1.6, 4.1.1.1), encoded by 1599__SBML_DOTGSBML_DOT__peg_._1032 or (1599__SBML_DOTGSBML_DOT__peg_._1132 and 1599__SBML_DOTGSBML_DOT__peg_._1133).
- Lipoamide + 2-Hydroxyethyl-ThPP ⇌ TPP + S-Acetyldihydrolipoamide in the cytosol. 2-(alpha-Hydroxyethyl)thiamine diphosphate:lipoamide (EC 1.2.4.1), encoded by 1599__SBML_DOTGSBML_DOT__peg_._1132 and 1599__SBML_DOTGSBML_DOT__peg_._1133.
- Acetyl-CoA + Dihydrolipoamide ⇌ CoA + S-Acetyldihydrolipoamide in the cytosol. acetyl-CoA:enzyme N6-(dihydrolipoyl)lysine S-acetyltransferase (EC 2.3.1.12), encoded by 1599__SBML_DOTGSBML_DOT__peg_._1131.
- Glyceraldehyde3-phosphate ⇌ Glycerone-phosphate in the cytosol. D-glyceraldehyde-3-phosphate aldose-ketose-isomerase (EC 5.3.1.1), encoded by 1599__SBML_DOTGSBML_DOT__peg_._654.
- 2 H+ + 2 Glucose-1-phosphate ⇌ D-Glucose + alpha-D-glucose-1,6-biphosphate in the cytosol. D-Glucose-1-phosphate:D-glucose-1-phosphate 6-phosphotransferase (EC 2.7.1.41), encoded by 1599__SBML_DOTGSBML_DOT__peg_._307.
- D-Glucose ⇌ beta-D-Glucose in the cytosol. D-glucose 1-epimerase (EC 5.1.3.3), encoded by 1599__SBML_DOTGSBML_DOT__peg_._818.
- H2O + Arbutin-6P → Quinol + beta-D-Glucose 6-phosphate in the cytosol. Arbutin 6-phosphate glucohydrolase (EC 3.2.1.86), encoded by (1599__SBML_DOTGSBML_DOT__peg_._1229 or 1599__SBML_DOTGSBML_DOT__peg_._1230 or 1599__SBML_DOTGSBML_DOT__peg_._1301 or 1599__SBML_DOTGSBML_DOT__peg_._1602 or 1599__SBML_DOTGSBML_DOT__peg_._1878 or 1599__SBML_DOTGSBML_DOT__peg_._243 or 1599__SBML_DOTGSBML_DOT__peg_._244) or (1599__SBML_DOTGSBML_DOT__peg_._1229 or 1599__SBML_DOTGSBML_DOT__peg_._1230 or 1599__SBML_DOTGSBML_DOT__peg_._1301 or 1599__SBML_DOTGSBML_DOT__peg_._1602 or 1599__SBML_DOTGSBML_DOT__peg_._1878 or 1599__SBML_DOTGSBML_DOT__peg_._243 or 1599__SBML_DOTGSBML_DOT__peg_._244).
- 2-Phospho-D-glycerate ⇌ 3-Phosphoglycerate in the cytosol. 2-Phospho-D-glycerate 2,3-phosphomutase (EC 5.4.2.1, 5.4.2.11, 5.4.2.12), encoded by 1599__SBML_DOTGSBML_DOT__peg_._100 or 1599__SBML_DOTGSBML_DOT__peg_._203.
- NAD + Ethanol ⇌ NADH + H+ + Acetaldehyde in the cytosol. Ethanol:NAD+ oxidoreductase (EC 1.1.1.1, 1.1.1.71), encoded by (1599__SBML_DOTGSBML_DOT__peg_._1778 or 1599__SBML_DOTGSBML_DOT__peg_._398 or 1599__SBML_DOTGSBML_DOT__peg_._562 or 1599__SBML_DOTGSBML_DOT__peg_._976) or (1599__SBML_DOTGSBML_DOT__peg_._1778 or 1599__SBML_DOTGSBML_DOT__peg_._398 or 1599__SBML_DOTGSBML_DOT__peg_._562 or 1599__SBML_DOTGSBML_DOT__peg_._976).